Lipopolysaccharide biosynthesis in Klebsiella pneumoniae subsp rhinoscleris ATCC 13884
Subsystem of AGORA2 Klebsiella pneumoniae subsp rhinoscleris ATCC 13884, a genome-scale metabolic model of Klebsiella pneumoniae subsp rhinoscleris ATCC 13884, version 2.01. It holds 30 reactions and 30 genes.
Reactions are grouped by the subsystem they have in other AGORA2 strains.

1. 3-deoxy-D-manno-octulosonic-acid 8-phosphate synthease, reversible, EC 2.5.1.55
   D-Arabinose 5-phosphate + H2O + Phosphoenolpyruvate <=> 3-Deoxy-D-manno-octulosonate 8-phosphate + phosphate  (cytoplasm)
   Genes: BN1223_RS20125
   MetaNetX MNXR3176

2. 3-deoxy-manno-octulosonate-8-phosphatase, EC 3.1.3.45
   H2O + 3-Deoxy-D-manno-octulosonate 8-phosphate => 3-Deoxy-D-manno-2-octulosonate + phosphate  (cytoplasm)
   Genes: BN1223_RS06560
   MetaNetX MNXR3175

3. 3-deoxy-manno-octulosonate cytidylyltransferase, EC 2.7.7.38
   CTP + 3-Deoxy-D-manno-2-octulosonate => CMP-3-deoxy-D-manno-octulosonate + Diphosphate  (cytoplasm)
   Genes: WP_002898180.1 or BN1223_RS00270 or BN1223_RS19595 or WP_004145862.1
   MetaNetX MNXR69298

4. 3-deoxy-D-manno-octulosonic acid transferase, EC 2.4.99.13
   CMP-3-deoxy-D-manno-octulosonate + KDO-lipid IV(A) <=> CMP + H+ + KDO(2)-lipid IV(A)  (cytoplasm)
   MetaNetX MNXR3620

5. Endotoxin Synthesis (lauroyl transferase), EC 2.3.1.-
   Dodecanoyl-ACP (n-C12:0ACP) + KDO(2)-lipid IV(A) => acyl carrier protein + KDO(2)-lipid IV(A) with laurate  (cytoplasm)
   Genes: WP_004142680.1 or BN1223_RS05355 or WP_004140735.1 or BN1223_RS20815 or BN1223_RS02540 or BN1223_RS04830
   MetaNetX MNXR37169

6. Endotoxin Synthesis (myristoyl transferase), EC 2.3.1.-
   KDO(2)-lipid IV(A) with laurate + Myristoyl-ACP (n-C14:0ACP) => acyl carrier protein + KDO(2)-lipid (A)  (cytoplasm)
   MetaNetX MNXR26675

7. heptosyltransferase I (LPS core synthesis), EC 2.4.1.-
   ADP-L-glycero-D-manno-heptose + KDO(2)-lipid (A) => ADP + H+ + heptosyl-kdo2-lipidA  (cytoplasm)
   Genes: BN1223_RS14320
   MetaNetX MNXR2941

8. heptosyltransferase II (LPS core synthesis), EC 2.4.1.-
   ADP-L-glycero-D-manno-heptose + heptosyl-kdo2-lipidA => ADP + H+ + heptosyl-heptosyl-kdo2-lipidA  (cytoplasm)
   Genes: BN1223_RS14325
   MetaNetX MNXR2942

9. LPS heptose kinase I (LPS core synthesis), EC 2.7.1.166
   ATP + heptosyl-heptosyl-kdo2-lipidA => ADP + H+ + phospho-heptosyl-heptosyl-kdo2-lipidA  (cytoplasm)
   MetaNetX MNXR69227

10. heptosyltransferase III (LPS core synthesis), EC 2.4.1.-
   ADP-L-glycero-D-manno-heptose + phospho-heptosyl-heptosyl-kdo2-lipidA => ADP + H+ + heptosyl-phospho-heptosyl-heptosyl-kdo2-lipidA  (cytoplasm)
   Genes: BN1223_RS14295
   MetaNetX MNXR83108

11. LPS heptose kinase II (LPS core synthesis), EC 2.7.1.167
   ATP + heptosyl-phospho-heptosyl-heptosyl-kdo2-lipidA => ADP + H+ + phospho-heptosyl-phospho-heptosyl-heptosyl-kdo2-lipidA  (cytoplasm)
   MetaNetX MNXR69228

12. 3-deoxy-D-manno-octulosonic acid transferase III (LPS core biosynthesis), EC 2.4.99.12
   CMP-3-deoxy-D-manno-octulosonate + phospho-heptosyl-phospho-heptosyl-heptosyl-kdo2-lipidA => CMP + H+ + kdo-phospho-heptosyl-phospho-heptosyl-heptosyl-kdo2-lipidA  (cytoplasm)
   Genes: BN1223_RS14315
   MetaNetX MNXR69478

13. rhamnosyltransferase I (LPS core biosynthesis), EC 2.4.1.-
   dTDP-L-rhamnose + kdo-phospho-heptosyl-phospho-heptosyl-heptosyl-kdo2-lipidA => dTDP + H+ + inner core oligosaccharide lipid A (E coli)  (cytoplasm)
   MetaNetX MNXR94267

14. glucosyltransferase I (LPS core synthesis), EC 2.4.1.-
   inner core oligosaccharide lipid A (E coli) + UDPglucose => glucosyl-inner core oligosaccharide lipid A + H+ + UDP  (cytoplasm)
   Genes: BN1223_RS14290
   MetaNetX MNXR94192

15. galactosyltransferase I (LPS core synthesis), EC 2.4.1.-
   glucosyl-inner core oligosaccharide lipid A + UDPglucose => galactosyl-glucosyl-inner core oligosaccharide lipid A + H+ + UDP  (cytoplasm)
   MetaNetX MNXR69104

16. glucosyltransferase II (LPS core synthesis), EC 2.4.1.-
   galactosyl-glucosyl-inner core oligosaccharide lipid A + UDPglucose => glucosyl-galactosyl-glucosyl-inner core oligosaccharide lipid A + H+ + UDP  (cytoplasm)
   MetaNetX MNXR69158

17. glucosyltransferase III (LPS core synthesis), EC 2.4.1.-
   glucosyl-galactosyl-glucosyl-inner core oligosaccharide lipid A + UDPglucose => glucosyl-glucosyl-galactosyl-glucosyl-inner core oligosaccharide lipid A + H+ + UDP  (cytoplasm)
   MetaNetX MNXR69159

18. heptosyltransferase IV (LPS core synthesis), EC 2.4.1.56
   ADP-L-glycero-D-manno-heptose + glucosyl-glucosyl-galactosyl-glucosyl-inner core oligosaccharide lipid A => ADP + core oligosaccharide lipid A + H+  (cytoplasm)
   Genes: WP_101484954.1
   MetaNetX MNXR83109

19. 3-deoxy-D-manno-octulosonic acid transferase, EC 2.4.99.12
   CMP-3-deoxy-D-manno-octulosonate + 2,3,23-Tetrakis(beta-hydroxymyristoyl)-D-glucosaminyl-1,6-beta-D-glucosamine 1,4-bisphosphate => CMP + H+ + KDO-lipid IV(A)  (cytoplasm)
   MetaNetX MNXR3619

20. sedoheptulose 7-phosphate isomerase (reversible), EC 5.3.1.-
   Sedoheptulose 7-phosphate <=> D-Glycero-D-manno-heptose 7-phosphate  (cytoplasm)
   MetaNetX MNXR19002

21. D-glycero-D-manno-heptose 7-phosphate kinase, EC 2.7.1.167, 2.7.7.70
   ATP + D-Glycero-D-manno-heptose 7-phosphate => ADP + D-Glycero-D-manno-heptose 1,7-bisphosphate + H+  (cytoplasm)
   MetaNetX MNXR58824

22. D-glycero-D-manno-heptose 1,7-bisphosphate phosphatase, EC 3.1.3.82, 3.1.3.83
   D-Glycero-D-manno-heptose 1,7-bisphosphate + H2O => D-Glycero-D-manno-heptose 1-phosphate + phosphate  (cytoplasm)
   Genes: BN1223_RS19725 or WP_002911505.1
   MetaNetX MNXR2786

23. D-glycero-D-manno-hepose 1-phosphate adenyltransferase, EC 2.7.1.167, 2.7.7.70
   ATP + D-Glycero-D-manno-heptose 1-phosphate + H+ => ADP-D-glycero-D-manno-heptose + Diphosphate  (cytoplasm)
   MetaNetX MNXR74523

24. ADP-D-glycero-D-manno-heptose epimerase, EC 5.1.3.20
   ADP-D-glycero-D-manno-heptose => ADP-L-glycero-D-manno-heptose  (cytoplasm)
   Genes: BN1223_RS14330
   MetaNetX MNXR74422

25. dTDP-4-dehydrorhamnose reductase, reversible, EC 1.1.1.133
   dTDP-4-dehydro-6-deoxy-L-mannose(2-) + H+ + NADPH <=> dTDP-L-rhamnose + NADP+  (cytoplasm)
   MetaNetX MNXR69950

26. UDP-3-O-acetylglucosamine deacetylase, EC 3.5.1.108
   H2O + UDP-3-O-(3-hydroxytetradecanoyl)-N-acetylglucosamine => Acetate + UDP-3-O-(3-hydroxytetradecanoyl)-D-glucosamine  (cytoplasm)
   Genes: WP_002888632.1 or BN1223_RS19130
   MetaNetX MNXR56025

27. UDP-3-O-(3-hydroxymyristoyl)glucosamine acyltransferase, EC 2.3.1.191
   (R)-3-Hydroxytetradecanoyl-[acyl-carrier protein] + UDP-3-O-(3-hydroxytetradecanoyl)-D-glucosamine => acyl carrier protein + H+ + UDP-2,3-bis(3-hydroxytetradecanoyl)glucosamine  (cytoplasm)
   Genes: BN1223_RS19615
   MetaNetX MNXR38093

28. Lipid A disaccaride synthase, EC 2.4.1.182
   2,3-Bis(3-hydroxytetradecanoyl)-beta-D-glucosaminyl 1-phosphate + UDP-2,3-bis(3-hydroxytetradecanoyl)glucosamine => H+ + Lipid A Disaccharide + UDP  (cytoplasm)
   Genes: WP_002889374.1 or BN1223_RS19630
   MetaNetX MNXR55674

29. Tetraacyldisaccharide 4kinase, EC 2.7.1.130
   ATP + Lipid A Disaccharide => ADP + H+ + 2,3,23-Tetrakis(beta-hydroxymyristoyl)-D-glucosaminyl-1,6-beta-D-glucosamine 1,4-bisphosphate  (cytoplasm)
   Genes: WP_004141791.1 or BN1223_RS00285
   MetaNetX MNXR5010

30. UDP-sugar hydrolase, EC 3.6.1.45
   H2O + UDP-2,3-bis(3-hydroxytetradecanoyl)glucosamine => 2 H+ + 2,3-Bis(3-hydroxytetradecanoyl)-beta-D-glucosaminyl 1-phosphate + UMP  (cytoplasm)
   Genes: BN1223_RS03350 or WP_004143007.1
   MetaNetX MNXR5314

Genes: BN1223_RS14330, WP_004142680.1, BN1223_RS05355, WP_004140735.1, BN1223_RS20815, BN1223_RS02540, BN1223_RS04830, BN1223_RS14290, BN1223_RS19725, WP_002911505.1, BN1223_RS14320, BN1223_RS14325, BN1223_RS14295, WP_101484954.1, WP_002898180.1, BN1223_RS00270, BN1223_RS19595, WP_004145862.1, BN1223_RS06560, BN1223_RS20125, WP_002889374.1, BN1223_RS19630, BN1223_RS14315, WP_004141791.1, BN1223_RS00285, BN1223_RS19615, WP_002888632.1, BN1223_RS19130, BN1223_RS03350, WP_004143007.1